Pathway: Biosynthesis of secondary metabolites - Burkholderia mallei SAVP1 (part 2 of 3)
KEGG pathway bmv01110
Organism: Burkholderia mallei SAVP1 (Prokaryotes > Bacteria > Betaproteobacteria > Burkholderia)
Projected from a reference pathway through KEGG orthologs, so not all of it need apply to this organism.

Lysine biosynthesis, DAP aminotransferase pathway, aspartate => lysine (module M00527, partly present)
5) 2,3,4,5-Tetrahydrodipicolinate <=> LL-2,6-Diaminoheptanedioate. Reaction R07613. No gene is listed for this step.
6) LL-2,6-Diaminoheptanedioate <=> meso-2,6-Diaminoheptanedioate (R02735, EC 5.1.1.7). Catalysed by diaminopimelate epimerase: dapF (BMASAVP1_A2922).
7) meso-2,6-Diaminoheptanedioate <=> L-Lysine. meso-2,6-Diaminoheptanedioate <=> L-Lysine + CO2 (R00451, EC 4.1.1.20). Catalysed by diaminopimelate decarboxylase: BMASAVP1_A0129, lysA (BMASAVP1_A3197).

Ornithine-ammonia cycle (module M00978, partly present)
1) Ammonia <=> L-Glutamine. ATP + L-Glutamate + Ammonia <=> ADP + Orthophosphate + L-Glutamine (R00253, EC 6.3.1.2). Catalysed by glutamine synthetase: glnA (BMASAVP1_A2253), BMASAVP1_A2355.
2) L-Glutamine <=> Carbamoyl phosphate. 2 ATP + L-Glutamine + HCO3- + H2O <=> 2 ADP + Orthophosphate + L-Glutamate + Carbamoyl phosphate (R00575, EC 6.3.5.5). Catalysed by carbamoyl-phosphate synthase large subunit: carB (BMASAVP1_A1283); carbamoyl-phosphate synthase small subunit: carA (BMASAVP1_A1281).
3) Carbamoyl phosphate <=> L-Citrulline. Carbamoyl phosphate + L-Ornithine <=> Orthophosphate + L-Citrulline (R01398, EC 2.1.3.3). Catalysed by ornithine carbamoyltransferase: argF (BMASAVP1_A0675), arcB (BMASAVP1_A1586).
4) L-Citrulline <=> N-(L-Arginino)succinate. ATP + L-Citrulline + L-Aspartate <=> AMP + Diphosphate + N-(L-Arginino)succinate (R01954, EC 6.3.4.5). Catalysed by argininosuccinate synthase: argG (BMASAVP1_A3032).
5) N-(L-Arginino)succinate <=> L-Arginine. N-(L-Arginino)succinate <=> Fumarate + L-Arginine (R01086, EC 4.3.2.1). Catalysed by argininosuccinate lyase: BMASAVP1_A2122, argH (BMASAVP1_A2295).
6) L-Arginine <=> CO2 + Ammonia. Reaction R13308. No gene is listed for this step.

Trehalose biosynthesis, D-glucose-1P => trehalose (module M00565, partly present)
1) D-Glucose 1-phosphate <=> ADP-glucose. Reaction R00948. No gene is listed for this step.
2) ADP-glucose <=> Amylose. Reaction R02421. No gene is listed for this step.
3) Amylose <=> Starch (R02110, EC 2.4.1.18). Catalysed by 1,4-alpha-glucan branching enzyme: glgB (BMASAVP1_A1338).
4) Starch <=> Maltodextrin. Starch + n H2O <=> (n+1) Maltodextrin (R11261, EC 3.2.1.68). Catalysed by isoamylase: glgX (BMASAVP1_A1337).
5) Maltodextrin <=> 1-alpha-D-[(1->4)-alpha-D-Glucosyl](n-1)-alpha-D-glucopyranoside (R01824, EC 5.4.99.15). Catalysed by (1->4)-alpha-D-glucan 1-alpha-D-glucosylmutase: treY (BMASAVP1_A1334).
6) 1-alpha-D-[(1->4)-alpha-D-Glucosyl](n-1)-alpha-D-glucopyranoside <=> alpha,alpha-Trehalose. 1-alpha-D-[(1->4)-alpha-D-Glucosyl](n-1)-alpha-D-glucopyranoside + H2O <=> alpha,alpha-Trehalose + Maltodextrin (R11256, EC 3.2.1.141). Catalysed by maltooligosyltrehalose trehalohydrolase: BMASAVP1_A1336.

C10-C20 isoprenoid biosynthesis, bacteria (module M00364, partly present)
1) Dimethylallyl diphosphate + Isopentenyl diphosphate <=> Geranyl diphosphate. Dimethylallyl diphosphate + Isopentenyl diphosphate <=> Diphosphate + Geranyl diphosphate (R01658, EC 2.5.1.1). Catalysed by farnesyl diphosphate synthase: ispA (BMASAVP1_1511).
2) Geranyl diphosphate + Isopentenyl diphosphate <=> trans,trans-Farnesyl diphosphate. Geranyl diphosphate + Isopentenyl diphosphate <=> Diphosphate + trans,trans-Farnesyl diphosphate (R02003, EC 2.5.1.10). Catalysed by farnesyl diphosphate synthase: ispA.
3) trans,trans-Farnesyl diphosphate + Isopentenyl diphosphate <=> Geranylgeranyl diphosphate. Reaction R02061. No gene is listed for this step.

Further reactions
trans,trans-Farnesyl diphosphate <=> Presqualene diphosphate. 2 trans,trans-Farnesyl diphosphate <=> Diphosphate + Presqualene diphosphate (R00702, EC 2.5.1.21). Catalysed by farnesyl-diphosphate farnesyltransferase: BMASAVP1_0843.
Presqualene diphosphate <=> Squalene. Presqualene diphosphate + NADPH + H+ <=> Diphosphate + Squalene + NADP+ (R02872, EC 2.5.1.21). Catalysed by farnesyl-diphosphate farnesyltransferase: BMASAVP1_0843.
3-Oxo-OPC8-CoA <=> OPC6-CoA. OPC6-CoA + Acetyl-CoA <=> CoA + 3-Oxo-OPC8-CoA (R07891, EC 2.3.1.16). Catalysed by acetyl-CoA acyltransferase: BMASAVP1_A1926, BMASAVP1_A2746, BMASAVP1_A3483.
3-Oxo-OPC6-CoA <=> OPC4-CoA. OPC4-CoA + Acetyl-CoA <=> CoA + 3-Oxo-OPC6-CoA (R07895, EC 2.3.1.16). Catalysed by acetyl-CoA acyltransferase: BMASAVP1_A1926, BMASAVP1_A2746, BMASAVP1_A3483.
3-Oxo-OPC4-CoA <=> (+)-7-Isojasmonic acid CoA. (+)-7-Isojasmonic acid CoA + Acetyl-CoA <=> CoA + 3-Oxo-OPC4-CoA (R07899, EC 2.3.1.16). Catalysed by acetyl-CoA acyltransferase: BMASAVP1_A1926, BMASAVP1_A2746, BMASAVP1_A3483.
Geranylgeranyl diphosphate <=> Prephytoene diphosphate. 2 Geranylgeranyl diphosphate <=> Diphosphate + Prephytoene diphosphate (R02065, EC 2.5.1.32). Catalysed by 15-cis-phytoene synthase: BMASAVP1_A1975.
Prephytoene diphosphate <=> 15-cis-Phytoene. Prephytoene diphosphate <=> Diphosphate + 15-cis-Phytoene (R04218, EC 2.5.1.32). Catalysed by 15-cis-phytoene synthase: BMASAVP1_A1975.
Acetyl-CoA <=> Acetoacetyl-CoA. 2 Acetyl-CoA <=> CoA + Acetoacetyl-CoA (R00238, EC 2.3.1.16, 2.3.1.9). Catalysed by acetyl-CoA C-acetyltransferase: bktB (BMASAVP1_A1805), phbA (BMASAVP1_A1810), BMASAVP1_A1926, fadA (BMASAVP1_A3085), BMASAVP1_A3484; acetyl-CoA acyltransferase: BMASAVP1_A1926, BMASAVP1_A2746, BMASAVP1_A3483.
trans-Anhydromevalonate 5-phosphate <=> Isopentenyl phosphate. trans-Anhydromevalonate 5-phosphate <=> Isopentenyl phosphate + CO2 (R12895, EC 4.1.1.126). Catalysed by flavin prenyltransferase: ubiX.
5-Methylphenazine-1-carboxylate <=> Pyocyanine. 5-Methylphenazine-1-carboxylate + NADH + Oxygen <=> Pyocyanine + NAD+ + CO2 + H2O (R11346, EC 1.14.13.218). Catalysed by 5-methylphenazine-1-carboxylate 1-monooxygenase: BMASAVP1_1585.
2-Phosphoglycolate <=> Glycolate. 2-Phosphoglycolate + H2O <=> Glycolate + Orthophosphate (R01334, EC 3.1.3.18). Catalysed by phosphoglycolate phosphatase: gph-2 (BMASAVP1_0643), BMASAVP1_A2488, gph-1 (BMASAVP1_A2583).
Glycolate + Oxygen <=> Glyoxylate + Hydrogen peroxide (R00475, EC 1.1.3.15). Catalysed by glycolate dehydrogenase FAD-linked subunit: glcD (BMASAVP1_A0331); glycolate dehydrogenase FAD-binding subunit: glcE (BMASAVP1_A0330); glycolate dehydrogenase iron-sulfur subunit: glcF (BMASAVP1_A0329).
Hydrogen peroxide <=> Oxygen. 2 Hydrogen peroxide <=> Oxygen + 2 H2O (R00009, EC 1.11.1.6). Catalysed by catalase: katB (BMASAVP1_0190).
Glyoxylate + L-Glutamate <=> 2-Oxoglutarate + Glycine. Glycine + 2-Oxoglutarate <=> Glyoxylate + L-Glutamate (R00372, EC 2.6.1.-). Catalysed by 2-aminoadipate transaminase: BMASAVP1_0567, BMASAVP1_A1001.
Glycine <=> L-Serine. 5,10-Methylenetetrahydrofolate + Glycine + H2O <=> Tetrahydrofolate + L-Serine (R00945, EC 2.1.2.1). Catalysed by glycine hydroxymethyltransferase: glyA-2 (BMASAVP1_0710), glyA-1 (BMASAVP1_A0834).
Hydroxypyruvate <=> D-Glycerate. D-Glycerate + NAD+ <=> Hydroxypyruvate + NADH + H+ (R01388, EC 1.1.1.81). Catalysed by glyoxylate/hydroxypyruvate/2-ketogluconate reductase: BMASAVP1_A2498.
Hydroxypyruvate <=> D-Glycerate. D-Glycerate + NADP+ <=> Hydroxypyruvate + NADPH + H+ (R01392, EC 1.1.1.79, 1.1.1.81). Catalysed by glyoxylate/hydroxypyruvate/2-ketogluconate reductase: BMASAVP1_A2498.
Glycine <=> Ammonia. Glycine + Tetrahydrofolate + NAD+ <=> 5,10-Methylenetetrahydrofolate + Ammonia + CO2 + NADH + H+ (R01221, EC 1.4.1.27). Catalysed by glycine cleavage system P protein (glycine dehydrogenase): gcvP (BMASAVP1_A3312); dihydrolipoyl dehydrogenase: BMASAVP1_1033, BMASAVP1_A1496, lpdA (BMASAVP1_A2228); glycine cleavage system T protein (aminomethyltransferase): gcvT (BMASAVP1_A3309); glycine cleavage system H protein: gcvH (BMASAVP1_A3310).
Demethylmenaquinol <=> Menaquinol. Demethylmenaquinol + S-Adenosyl-L-methionine <=> Menaquinol + S-Adenosyl-L-homocysteine (R09736, EC 2.1.1.163). Catalysed by demethylmenaquinone methyltransferase / 2-methoxy-6-polyprenyl-1,4-benzoquinol methylase: ubiE.
D-Fructose 6-phosphate <=> D-Mannose 6-phosphate. D-Mannose 6-phosphate <=> D-Fructose 6-phosphate (R00772, EC 5.3.1.8). Catalysed by mannose-1-phosphate guanylyltransferase / mannose-6-phosphate isomerase: BMASAVP1_1452, BMASAVP1_1453, BMASAVP1_A0518, BMASAVP1_A2877.
D-Mannose 6-phosphate <=> D-Mannose 1-phosphate (R01818, EC 5.4.2.8). Catalysed by phosphomannomutase / phosphoglucomutase: BMASAVP1_A0716.
D-Mannose 1-phosphate <=> GDP-mannose. GTP + D-Mannose 1-phosphate <=> Diphosphate + GDP-mannose (R00885, EC 2.7.7.13). Catalysed by mannose-1-phosphate guanylyltransferase / mannose-6-phosphate isomerase: BMASAVP1_1452, BMASAVP1_1453, BMASAVP1_A0518, BMASAVP1_A2877.
Tetracycline <=> Chlortetracycline. Tetracycline + FADH2 + Cl- + Oxygen + H+ <=> Chlortetracycline + FAD + 2 H2O (R11478, EC 1.14.19.49). Catalysed by tetracycline 7-halogenase / FADH2 O2-dependent halogenase: prnC (BMASAVP1_0165).
Uroporphyrinogen III <=> Precorrin 2. 2 S-Adenosyl-L-methionine + Uroporphyrinogen III <=> 2 S-Adenosyl-L-homocysteine + Precorrin 2 (R03194, EC 2.1.1.107). Catalysed by uroporphyrin-III C-methyltransferase: cobA-2 (BMASAVP1_0086), cobA-1 (BMASAVP1_A2343); uroporphyrinogen III methyltransferase / synthase: BMASAVP1_A2283.
Anthraniloyl-CoA <=> 2-Methylquinolin-4-ol. Anthraniloyl-CoA + 2 Malonyl-CoA <=> 2-Methylquinolin-4-ol + 3 CO2 + 3 CoA (R12049, EC 2.3.1.-). Catalysed by acyl carrier protein: acpP-1 (BMASAVP1_A2476), BMASAVP1_A3454.
Indoleglycerol phosphate <=> Indole. Indoleglycerol phosphate <=> Indole + D-Glyceraldehyde 3-phosphate (R02340, EC 4.2.1.20). Catalysed by tryptophan synthase alpha chain: trpA; tryptophan synthase beta chain: trpB.
L-Methionine <=> S-Adenosyl-L-methionine. Orthophosphate + Diphosphate + S-Adenosyl-L-methionine <=> ATP + L-Methionine + H2O (R00177, EC 2.5.1.6). Catalysed by S-adenosylmethionine synthetase: metK (BMASAVP1_A2924).
L-4-Hydroxyphenylglycine + L-Arginine + L-Serine <=> Nocardicin G. 5 ATP + 3 L-4-Hydroxyphenylglycine + L-Arginine + L-Serine + H2O <=> 5 AMP + 5 Diphosphate + Nocardicin G + L-4-Hydroxyphenylglycyl-L-arginine (R10880). Catalysed by MbtH protein: BMASAVP1_0120, BMASAVP1_A1633.
Phosphoenolpyruvate <=> 3-Phosphonopyruvate (R00661, EC 5.4.2.9). Catalysed by phosphoenolpyruvate phosphomutase: pepM (BMASAVP1_0758).
3-Phosphonopyruvate <=> Phosphonoacetaldehyde. 3-Phosphonopyruvate <=> Phosphonoacetaldehyde + CO2 (R04053, EC 4.1.1.82). Catalysed by phosphonopyruvate decarboxylase: ppd (BMASAVP1_0759).
L-Serine <=> O-Acetyl-L-serine. L-Serine + Acetyl-CoA <=> O-Acetyl-L-serine + CoA (R00586, EC 2.3.1.30). Catalysed by serine O-acetyltransferase: BMASAVP1_0451, BMASAVP1_1194, cysE (BMASAVP1_A2165).
Monodechloroaminopyrrolnitrin <=> Aminopyrrolnitrin. Monodechloroaminopyrrolnitrin + FADH2 + Cl- + Oxygen + H+ <=> Aminopyrrolnitrin + FAD + 2 H2O (R11106, EC 1.14.19.-). Catalysed by tetracycline 7-halogenase / FADH2 O2-dependent halogenase: prnC.
Prephenate <=> L-Arogenate. Oxaloacetate + L-Arogenate <=> L-Aspartate + Prephenate (R01731, EC 2.6.1.57). Catalysed by aromatic-amino-acid transaminase: tyrB-2.
L-Arogenate <=> L-Phenylalanine. L-Arogenate <=> L-Phenylalanine + H2O + CO2 (R00691, EC 4.2.1.51, 4.2.1.91). Catalysed by cyclohexadienyl dehydratase: pheC; chorismate mutase / prephenate dehydratase: pheA.
3-Dehydroshikimate <=> 3,4-Dihydroxybenzoate. 3-Dehydroshikimate <=> 3,4-Dihydroxybenzoate + H2O (R01627, EC 4.2.1.118). Catalysed by 3-dehydroshikimate dehydratase: BMASAVP1_1752.
L-Glutamate + L-Cysteine => gamma-L-Glutamyl-L-cysteine. ATP + L-Glutamate + L-Cysteine <=> ADP + Orthophosphate + gamma-L-Glutamyl-L-cysteine (R00894, EC 6.3.2.2). Catalysed by glutamate---cysteine ligase: gshA-1 (BMASAVP1_A0189), gshA-2 (BMASAVP1_A2834).
trans,trans-Farnesyl diphosphate <=> di-trans,poly-cis-Undecaprenyl diphosphate. trans,trans-Farnesyl diphosphate + 8 Isopentenyl diphosphate <=> di-trans,poly-cis-Undecaprenyl diphosphate + 8 Diphosphate (R06447, EC 2.5.1.31). Catalysed by undecaprenyl diphosphate synthase: uppS (BMASAVP1_A2052).
trans,trans-Farnesyl diphosphate <=> all-trans-Octaprenyl diphosphate. trans,trans-Farnesyl diphosphate + 5 Isopentenyl diphosphate <=> all-trans-Octaprenyl diphosphate + 5 Diphosphate (R09248, EC 2.5.1.90). Catalysed by octaprenyl-diphosphate synthase: ispB (BMASAVP1_A0447).
S-Farnesyl protein <=> Protein C-terminal S-farnesyl-L-cysteine. S-Farnesyl protein + H2O <=> Protein C-terminal S-farnesyl-L-cysteine + Peptide (R09845, EC 3.4.24.84). Catalysed by STE24 endopeptidase: BMASAVP1_A2536.
Acyl-carrier protein + Malonyl-CoA <=> Malonyl-[acyl-carrier protein]. Malonyl-CoA + Acyl-carrier protein <=> CoA + Malonyl-[acyl-carrier protein] (R01626, EC 2.3.1.39). Catalysed by [acyl-carrier-protein] S-malonyltransferase: BMASAVP1_A1262, fabD (BMASAVP1_A2478).
Acetyl-CoA <=> Malonyl-CoA. ATP + Acetyl-CoA + HCO3- <=> ADP + Orthophosphate + Malonyl-CoA (R00742, EC 6.4.1.2). Catalysed by acetyl-CoA carboxylase, biotin carboxylase subunit: BMASAVP1_0895, accC (BMASAVP1_A0423); acetyl-CoA carboxylase carboxyl transferase subunit alpha: accA (BMASAVP1_A2157); acetyl-CoA carboxylase carboxyl transferase subunit beta: accD (BMASAVP1_1652); acetyl-CoA carboxylase biotin carboxyl carrier protein: BMASAVP1_0894, accB (BMASAVP1_A0422).
Acetaldehyde <=> Acetate. Acetaldehyde + NAD+ + H2O <=> Acetate + NADH + H+ (R00710, EC 1.2.1.3). Catalysed by aldehyde dehydrogenase (NAD+): aldA (BMASAVP1_A1793), BMASAVP1_A2278.
Acetate <=> Acetyl-CoA. ATP + Acetate + CoA <=> AMP + Diphosphate + Acetyl-CoA (R00235, EC 6.2.1.1). Catalysed by acetyl-CoA synthetase: acsA-1 (BMASAVP1_0788), acsA-2 (BMASAVP1_A1317).
Propanoyl-CoA + Acetyl-CoA <=> 2-Methylacetoacetyl-CoA. Propanoyl-CoA + Acetyl-CoA <=> CoA + 2-Methylacetoacetyl-CoA (R00927, EC 2.3.1.16). Catalysed by acetyl-CoA acyltransferase: BMASAVP1_A1926, BMASAVP1_A2746, BMASAVP1_A3483.
cis-beta-D-Glucosyl-2-hydroxycinnamate <=> cis-2-Hydroxycinnamate. cis-beta-D-Glucosyl-2-hydroxycinnamate + H2O <=> cis-2-Hydroxycinnamate + D-Glucose (R04998, EC 3.2.1.21). Catalysed by beta-glucosidase: BMASAVP1_1703, BMASAVP1_1704.
Acetaldehyde <=> Acetate. Acetaldehyde + NADP+ + H2O <=> Acetate + NADPH + H+ (R00711, EC 1.2.1.-). Catalysed by aldehyde dehydrogenase: BMASAVP1_A3320.
Malonyl-CoA <=> Dodecanoyl-[acyl-carrier protein]. Malonyl-CoA + Acetyl-CoA <=> Dodecanoyl-[acyl-carrier protein] (R11671). Catalysed by 3-oxoacyl-[acyl-carrier protein] reductase: BMASAVP1_0103, BMASAVP1_0352, BMASAVP1_A1078, tsaC (BMASAVP1_A2279), fabG (BMASAVP1_A2477); enoyl-[acyl-carrier protein] reductase I: BMASAVP1_0520, fabI (BMASAVP1_A2111); [acyl-carrier-protein] S-malonyltransferase: BMASAVP1_A1262, fabD.
Phosphoenolpyruvate + Glycerone <=> Pyruvate + Glycerone phosphate (R01012, EC 2.7.1.121). Catalysed by phosphoenolpyruvate---glycerone phosphotransferase subunit DhaK: BMASAVP1_0807.
Pyruvate <=> Phosphoenolpyruvate. ATP + Pyruvate + H2O <=> AMP + Phosphoenolpyruvate + Orthophosphate (R00199, EC 2.7.9.2). Catalysed by pyruvate, water dikinase: ppsA (BMASAVP1_A2035).
Pyruvate <=> Phosphoenolpyruvate. ATP + Pyruvate <=> ADP + Phosphoenolpyruvate (R00200, EC 2.7.1.40). Catalysed by pyruvate kinase: pyk (BMASAVP1_A0593).
Pyruvate <=> Acetyl-CoA. Pyruvate + CoA + NAD+ <=> Acetyl-CoA + CO2 + NADH + H+ (R00209, EC 1.2.1.104). Catalysed by pyruvate dehydrogenase E1 component: BMASAVP1_1634, aceE (BMASAVP1_A2230); dihydrolipoyl dehydrogenase: BMASAVP1_1033, BMASAVP1_A1496, lpdA; pyruvate dehydrogenase E2 component (dihydrolipoyllysine-residue acetyltransferase): aceF (BMASAVP1_A2229).
Oxaloacetate <=> Phosphoenolpyruvate. GTP + Oxaloacetate <=> GDP + Phosphoenolpyruvate + CO2 (R00431, EC 4.1.1.32). Catalysed by phosphoenolpyruvate carboxykinase (GTP): pckG (BMASAVP1_A1250).
Oxaloacetate <=> Phosphoenolpyruvate. ITP + Oxaloacetate <=> IDP + Phosphoenolpyruvate + CO2 (R00726, EC 4.1.1.32). Catalysed by phosphoenolpyruvate carboxykinase (GTP): pckG.
4-Coumarate <=> 4-Hydroxystyrene. 4-Coumarate <=> 4-Hydroxystyrene + CO2 (R02952, EC 4.1.1.102). Catalysed by flavin prenyltransferase: ubiX.
Sinapyl alcohol <=> Syringyl lignin (R03919, EC 1.11.1.21). Catalysed by catalase-peroxidase: katG (BMASAVP1_A0308).
L-Tyrosine <=> 3-(4-Hydroxyphenyl)pyruvate. L-Tyrosine + 2-Oxoglutarate <=> 3-(4-Hydroxyphenyl)pyruvate + L-Glutamate (R00734, EC 2.6.1.57, 2.6.1.9). Catalysed by histidinol-phosphate aminotransferase: hisC-2, BMASAVP1_A1561, hisC-1; aromatic-amino-acid transaminase: tyrB-2.
Coniferyl alcohol <=> Guaiacyl lignin (R02596, EC 1.11.1.21). Catalysed by catalase-peroxidase: katG.
4-Coumaryl alcohol <=> p-Hydroxyphenyl lignin (R04007, EC 1.11.1.21). Catalysed by catalase-peroxidase: katG.
Dimethylallyl diphosphate <=> tRNA containing 6-isopentenyladenosine. Dimethylallyl diphosphate + tRNA adenine <=> Diphosphate + tRNA containing 6-isopentenyladenosine (R01122, EC 2.5.1.75). Catalysed by tRNA dimethylallyltransferase: miaA (BMASAVP1_A0513).
Dimethylallyl diphosphate <=> 1-Hydroxy-2-methyl-2-butenyl 4-diphosphate. Dimethylallyl diphosphate + 2 Oxidized ferredoxin + H2O <=> 1-Hydroxy-2-methyl-2-butenyl 4-diphosphate + 2 Reduced ferredoxin + 2 H+ (R08210, EC 1.17.7.4). Catalysed by 4-hydroxy-3-methylbut-2-en-1-yl diphosphate reductase: ispH-1, ispH-2.
Menaquinone <=> Menaquinol. Menaquinone + H+ + NADH <=> Menaquinol + NAD+ (R02964, EC 1.6.5.2). Catalysed by NAD(P)H dehydrogenase (quinone): BMASAVP1_0903; NAD(P)H dehydrogenase (quinone): BMASAVP1_A1474, BMASAVP1_A3127, BMASAVP1_A3529.
Phenazine-1-carboxylate <=> 1-Hydroxyphenazine. Phenazine-1-carboxylate + NADH + Oxygen + H+ <=> 1-Hydroxyphenazine + NAD+ + CO2 + H2O (R11578, EC 1.14.13.218). Catalysed by 5-methylphenazine-1-carboxylate 1-monooxygenase: BMASAVP1_1585.
Phylloquinol <=> Phylloquinone. Phylloquinone + NADH + H+ <=> Phylloquinol + NAD+ (R03816, EC 1.6.5.2). Catalysed by NAD(P)H dehydrogenase (quinone): BMASAVP1_0903; NAD(P)H dehydrogenase (quinone): BMASAVP1_A1474, BMASAVP1_A3127, BMASAVP1_A3529.
Diacetyl <=> (S)-Acetoin. Diacetyl + NADH + H+ <=> (S)-Acetoin + NAD+ (R09078, EC 1.1.1.304). Catalysed by meso-butanediol dehydrogenase / (S,S)-butanediol dehydrogenase / diacetyl reductase: BMASAVP1_A3293.
L-Valine <=> 3-Methyl-2-oxobutanoic acid. L-Valine + Pyruvate <=> 3-Methyl-2-oxobutanoic acid + L-Alanine (R01215, EC 2.6.1.66). Catalysed by alanine-synthesizing transaminase: BMASAVP1_A1876.
2-Oxoglutarate <=> Succinyl-CoA. 2-Oxoglutarate + CoA + NAD+ <=> Succinyl-CoA + CO2 + NADH + H+ (R08549, EC 1.2.1.105). Catalysed by 2-oxoglutarate dehydrogenase E1 component: sucA (BMASAVP1_A1498); dihydrolipoyl dehydrogenase: BMASAVP1_1033, BMASAVP1_A1496, lpdA; 2-oxoglutarate dehydrogenase E2 component (dihydrolipoamide succinyltransferase): sucB (BMASAVP1_A1497).
L-Glutamate <=> 2-Oxoglutarate. 2 L-Glutamate + NADP+ <=> L-Glutamine + 2-Oxoglutarate + NADPH + H+ (R00114, EC 1.4.1.13). Catalysed by glutamate synthase (NADPH) large chain: gltB (BMASAVP1_A3216); glutamate synthase (NADPH) small chain: gltD (BMASAVP1_A3217).
L-Glutamate <=> L-Glutamyl 5-phosphate. ATP + L-Glutamate <=> ADP + L-Glutamyl 5-phosphate (R00239, EC 2.7.2.11). Catalysed by glutamate 5-kinase: proB (BMASAVP1_A0443).
L-Glutamate <=> N-Acetyl-L-glutamate. Acetyl-CoA + L-Glutamate <=> CoA + N-Acetyl-L-glutamate (R00259, EC 2.3.1.1). Catalysed by glutamate N-acetyltransferase / amino-acid N-acetyltransferase: argJ (BMASAVP1_A0461); amino-acid N-acetyltransferase: argA (BMASAVP1_A2260).
N-Acetyl-L-glutamate <=> N-Acetyl-L-glutamate 5-phosphate. ATP + N-Acetyl-L-glutamate <=> ADP + N-Acetyl-L-glutamate 5-phosphate (R02649, EC 2.7.2.8). Catalysed by acetylglutamate kinase: argB (BMASAVP1_A2910).
L-Glutamate + L-Aspartate 4-semialdehyde <=> 2-Oxoglutarate + L-2,4-Diaminobutanoate (R06977, EC 2.6.1.76). Catalysed by diaminobutyrate-2-oxoglutarate transaminase: BMASAVP1_1732, BMASAVP1_A0119.
Uroporphyrinogen I <=> Coproporphyrinogen I. Uroporphyrinogen I <=> Coproporphyrinogen I + 4 CO2 (R04972, EC 4.1.1.37). Catalysed by uroporphyrinogen decarboxylase: hemE.
Protoporphyrin <=> Magnesium protoporphyrin. ATP + Protoporphyrin + Magnesium cation + H2O <=> ADP + Orthophosphate + Magnesium protoporphyrin + 2 H+ (R03877, EC 6.6.1.1). Catalysed by magnesium chelatase subunit I: BMASAVP1_A1613.
Heme <=> Heme O. Heme + H2O + trans,trans-Farnesyl diphosphate <=> Heme O + Diphosphate (R07411, EC 2.5.1.141). Catalysed by heme o synthase: BMASAVP1_A0160.
Heme O <=> Heme A. Heme O + H2O + 2 Acceptor <=> Heme A + 2 Reduced acceptor (R07412, EC 1.17.99.9). Catalysed by heme a synthase: BMASAVP1_A0161.
Heme <=> Biliverdin-IX-delta. Heme + 3 Reduced acceptor + 3 Oxygen <=> Biliverdin-IX-delta + CO + Fe2+ + 3 Acceptor + 3 H2O (R11816, EC 1.14.99.58). Catalysed by heme oxygenase (biliverdin-IX-beta and delta-forming): BMASAVP1_A3405.
3-Phospho-D-glycerate <=> 3-Phospho-D-glyceroyl phosphate. ATP + 3-Phospho-D-glycerate <=> ADP + 3-Phospho-D-glyceroyl phosphate (R01512, EC 2.7.2.3). Catalysed by phosphoglycerate kinase: pgk (BMASAVP1_A0591).
3-Phospho-D-glycerate <=> 3-Phosphonooxypyruvate. 3-Phospho-D-glycerate + NAD+ <=> 3-Phosphonooxypyruvate + NADH + H+ (R01513, EC 1.1.1.95). Catalysed by D-3-phosphoglycerate dehydrogenase / 2-oxoglutarate reductase: BMASAVP1_A2813.
L-Serine <=> Pyruvate. L-Serine <=> Pyruvate + Ammonia (R00220, EC 4.3.1.17, 4.3.1.19). Catalysed by L-serine dehydratase: sdaA (BMASAVP1_A3314); threonine dehydratase: tdcB (BMASAVP1_A1991), ilvA (BMASAVP1_A2766).
L-Serine <=> O-Phospho-L-serine. O-Phospho-L-serine + H2O <=> L-Serine + Orthophosphate (R00582, EC 3.1.3.3). Catalysed by phosphoserine phosphatase: serB (BMASAVP1_A1802).
O-Phospho-L-serine <=> 3-Phosphonooxypyruvate. O-Phospho-L-serine + 2-Oxoglutarate <=> 3-Phosphonooxypyruvate + L-Glutamate (R04173, EC 2.6.1.52). Catalysed by phosphoserine aminotransferase: serC-2 (BMASAVP1_A2127), serC-1 (BMASAVP1_A2576).
L-Cystathionine <=> L-Homocysteine. L-Cystathionine + H2O <=> L-Homocysteine + Ammonia + Pyruvate (R01286, EC 4.4.1.13). Catalysed by cysteine-S-conjugate beta-lyase: metC (BMASAVP1_A1803).
L-Homocysteine <=> L-Methionine. 5-Methyltetrahydrofolate + L-Homocysteine <=> Tetrahydrofolate + L-Methionine (R00946, EC 2.1.1.13). Catalysed by 5-methyltetrahydrofolate--homocysteine methyltransferase: metH-1 (BMASAVP1_A0249), metH-2 (BMASAVP1_A0250).
2-(2'-Methylthio)ethylmalic acid <=> 3-(2'-Methylthio)ethylmalic acid (R08620, EC 4.2.1.170). Catalysed by 3-isopropylmalate/(R)-2-methylmalate dehydratase large subunit: leuC.
2-Oxo-5-methylthiopentanoic acid <=> Homomethionine. 2-Oxo-5-methylthiopentanoic acid + L-Amino acid <=> Homomethionine + 2-Oxo acid (R08622, EC 2.6.1.-). Catalysed by branched-chain amino acid aminotransferase: ilvE.
L-Homocysteine <=> L-Methionine. 5-Methyltetrahydropteroyltri-L-glutamate + L-Homocysteine <=> Tetrahydropteroyltri-L-glutamate + L-Methionine (R04405, EC 2.1.1.14). Catalysed by 5-methyltetrahydropteroyltriglutamate--homocysteine methyltransferase: metE (BMASAVP1_A2616).
D-Glycerate <=> 2-Phospho-D-glycerate. D-Glycerate + ATP <=> 2-Phospho-D-glycerate + ADP (R08572, EC 2.7.1.165). Catalysed by glycerate 2-kinase: glxK (BMASAVP1_A1961).
2-Phospho-D-glycerate <=> Phosphoenolpyruvate. 2-Phospho-D-glycerate <=> Phosphoenolpyruvate + H2O (R00658, EC 4.2.1.11). Catalysed by enolase 1/2/3: eno (BMASAVP1_A2193).
2-Phospho-D-glycerate <=> 3-Phospho-D-glycerate (R01518, EC 5.4.2.11). Catalysed by 2,3-bisphosphoglycerate-dependent phosphoglycerate mutase: gpmA (BMASAVP1_A0181); 2,3-bisphosphoglycerate-dependent phosphoglycerate mutase: BMASAVP1_A0263.
Ammonia <=> Carbamoyl phosphate. ATP + Ammonia + HCO3- <=> ADP + Carbamoyl phosphate + H2O (R00150, EC 2.7.2.2). Catalysed by carbamate kinase: arcC (BMASAVP1_A1587).
Ammonia <=> L-Glutamine. L-Glutamine + H2O <=> L-Glutamate + Ammonia (R00256, EC 6.3.5.5). Catalysed by carbamoyl-phosphate synthase large subunit: carB; carbamoyl-phosphate synthase small subunit: carA.
L-Proline <=> (S)-1-Pyrroline-5-carboxylate. L-Proline + NAD+ <=> (S)-1-Pyrroline-5-carboxylate + NADH + H+ (R01248, EC 1.5.1.2). Catalysed by pyrroline-5-carboxylate reductase: proC (BMASAVP1_A0327).
L-Proline <=> (S)-1-Pyrroline-5-carboxylate. L-Proline + NADP+ <=> (S)-1-Pyrroline-5-carboxylate + NADPH + H+ (R01251, EC 1.5.1.2). Catalysed by pyrroline-5-carboxylate reductase: proC.
L-Proline <=> (S)-1-Pyrroline-5-carboxylate. L-Proline + Quinone <=> (S)-1-Pyrroline-5-carboxylate + Hydroquinone (R01253, EC 1.5.5.2). Catalysed by RHH-type transcriptional regulator, proline utilization regulon repressor / proline dehydrogenase / delta 1-pyrroline-5-carboxylate dehydrogenase: putA (BMASAVP1_A3345).
ATP + Glycerol <=> ADP + sn-Glycerol 3-phosphate (R00847, EC 2.7.1.30). Catalysed by glycerol kinase: glpK (BMASAVP1_A2706).
Links 1-Acylglycerol and Glycerol. 1-Acylglycerol + H2O <=> Glycerol + Fatty acid (R01351, EC 3.1.1.23). Catalysed by acylglycerol lipase: BMASAVP1_A2559.
Links D-Glyceraldehyde and D-Glycerate. D-Glyceraldehyde + NAD+ + H2O <=> D-Glycerate + NADH + H+ (R01752, EC 1.2.1.3). Catalysed by aldehyde dehydrogenase (NAD+): aldA, BMASAVP1_A2278.
Links Triacylglycerol and 1,2-Diacyl-sn-glycerol. Triacylglycerol + H2O <=> 1,2-Diacyl-sn-glycerol + Fatty acid (R02250, EC 3.1.1.3). Catalysed by triacylglycerol lipase: lipA-1 (BMASAVP1_1107).
CDP-diacylglycerol <=> Phosphatidylserine. CDP-diacylglycerol + L-Serine <=> CMP + Phosphatidylserine (R01800, EC 2.7.8.8). Catalysed by CDP-diacylglycerol---serine O-phosphatidyltransferase: pssA (BMASAVP1_A1117).
Phosphatidylserine <=> Phosphatidylethanolamine. Phosphatidylserine <=> Phosphatidylethanolamine + CO2 (R02055, EC 4.1.1.65). Catalysed by phosphatidylserine decarboxylase: BMASAVP1_1018, psd (BMASAVP1_A1116).
Phosphatidate <=> CDP-diacylglycerol. CTP + Phosphatidate <=> Diphosphate + CDP-diacylglycerol (R01799, EC 2.7.7.41). Catalysed by phosphatidate cytidylyltransferase: cdsA (BMASAVP1_A2051).
Phosphatidate <=> 1-Acyl-sn-glycerol 3-phosphate. Phosphatidate + CoA <=> 1-Acyl-sn-glycerol 3-phosphate + Acyl-CoA (R02241, EC 2.3.1.51). Catalysed by 1-acyl-sn-glycerol-3-phosphate acyltransferase: BMASAVP1_A0921, BMASAVP1_A2730.
Phosphatidylcholine <=> 1,2-Diacyl-sn-glycerol. Phosphatidylcholine + H2O <=> 1,2-Diacyl-sn-glycerol + Choline phosphate (R01312, EC 3.1.4.3). Catalysed by phospholipase C: BMASAVP1_0411, plcN (BMASAVP1_1239), BMASAVP1_A1756.
1,2-Diacyl-sn-glycerol <=> Phosphatidate. ATP + 1,2-Diacyl-sn-glycerol <=> ADP + Phosphatidate (R02240, EC 2.7.1.107). Catalysed by diacylglycerol kinase (ATP): dgkA (BMASAVP1_A1106).
Phosphatidylethanolamine <=> 1,2-Diacyl-sn-glycerol. Phosphatidylethanolamine + H2O <=> 1,2-Diacyl-sn-glycerol + Ethanolamine phosphate (R02052, EC 3.1.4.3). Catalysed by phospholipase C: BMASAVP1_0411, plcN, BMASAVP1_A1756.
Phosphatidylethanolamine <=> Phosphatidyl-N-methylethanolamine. S-Adenosyl-L-methionine + Phosphatidylethanolamine <=> S-Adenosyl-L-homocysteine + Phosphatidyl-N-methylethanolamine (R02056, EC 2.1.1.17). Catalysed by phosphatidylethanolamine/phosphatidyl-N-methylethanolamine N-methyltransferase: pmtA (BMASAVP1_A2589).
Phosphatidyl-N-methylethanolamine <=> Phosphatidyl-N-dimethylethanolamine. S-Adenosyl-L-methionine + Phosphatidyl-N-methylethanolamine <=> S-Adenosyl-L-homocysteine + Phosphatidyl-N-dimethylethanolamine (R03424, EC 2.1.1.71). Catalysed by phosphatidylethanolamine/phosphatidyl-N-methylethanolamine N-methyltransferase: pmtA.
